Pathway: Biosynthesis of siderophore group nonribosomal peptides - Bacillus cereus NC7401
KEGG pathway bnc01053
Organism: Bacillus cereus NC7401 (Prokaryotes > Bacteria > Bacilli > Bacillus)
Derived from the reference map by orthology, which does not show that the pathway is active here.
Class: Metabolism > Metabolism of terpenoids and polyketides

Reactions:
Chorismate <=> Isochorismate (R01717, EC 5.4.4.2). Catalysed by isochorismate synthase: BCN_2290; menaquinone-specific isochorismate synthase: BCN_4774.
Isochorismate => (2S,3S)-2,3-Dihydro-2,3-dihydroxybenzoate. Isochorismate + H2O <=> (2S,3S)-2,3-Dihydro-2,3-dihydroxybenzoate + Pyruvate (R03037, EC 3.3.2.1). Catalysed by bifunctional isochorismate lyase / aryl carrier protein: BCN_2292.
(2S,3S)-2,3-Dihydro-2,3-dihydroxybenzoate => 2,3-Dihydroxybenzoate. (2S,3S)-2,3-Dihydro-2,3-dihydroxybenzoate + NAD+ <=> 2,3-Dihydroxybenzoate + NADH + H+ (R01505, EC 1.3.1.28). Catalysed by 2,3-dihydro-2,3-dihydroxybenzoate dehydrogenase: BCN_2289.
2,3-Dihydroxybenzoate => Enterochelin. 6 ATP + 3 2,3-Dihydroxybenzoate + 3 L-Serine <=> Enterochelin + 6 AMP + 6 Diphosphate (R07644, EC 6.3.2.14). Catalysed by bifunctional isochorismate lyase / aryl carrier protein: BCN_2292; 2,3-dihydroxybenzoate---[aryl-carrier protein] ligase: BCN_2291.

Other genes on the map:
BCN_2293: nonribosomal peptide synthetase DhbF [K04780; EC 6.2.1.66]
